# Cardiolipin Biosynthesis CL(12:0/21:0/i-22:0/a-25:0) (SMP0191592)

Organism: Homo sapiens
Category: Metabolite Pathway / Metabolic

## Summary
Cardiolipin (CL) is an important component of the inner mitochondrial membrane where it constitutes about 20% of the total lipid composition. It is essential for the optimal function of numerous enzymes that are involved in mitochondrial energy metabolism (Wikipedia). Cardiolipin biosynthesis occurs mainly in the mitochondria, but there also exists an alternative synthesis route for CDP-diacylglycerol that takes place in the endoplasmic reticulum. This second route may supplement this pathway. All membrane-localized enzymes are coloured dark green in the image. First, dihydroxyacetone phosphate (or glycerone phosphate) from glycolysis is used by the cytosolic enzyme glycerol-3-phosphate dehydrogenase [NAD(+)] to synthesize sn-glycerol 3-phosphate. Second, the mitochondrial outer membrane enzyme glycerol-3-phosphate acyltransferase esterifies an acyl-group to the sn-1 position of sn-glycerol 3-phosphate to form 1-acyl-sn-glycerol 3-phosphate (lysophosphatidic acid or LPA). Third, the enzyme 1-acyl-sn-glycerol-3-phosphate acyltransferase converts LPA into phosphatidic acid (PA or 1,2-diacyl-sn-glycerol 3-phosphate) by esterifying an acyl-group to the sn-2 position of the glycerol backbone. PA is then transferred to the inner mitochondrial membrane to continue cardiolipin synthesis. Fourth, magnesium-dependent phosphatidate cytidylyltransferase catalyzes the conversion of PA into CDP-diacylglycerol. Fifth, CDP-diacylglycerol--glycerol-3-phosphate 3-phosphatidyltransferase synthesizes phosphatidylglycerophosphate (PGP). Sixth, phosphatidylglycerophosphatase and protein-tyrosine phosphatase dephosphorylates PGP to form phosphatidylglycerol (PG). Last, cardiolipin synthase catalyzes the synthesis of cardiolipin by transferring a phosphatidyl group from a second CDP-diacylglycerol to PG. It requires a divalent metal cation cofactor.

## Reactions among these elements
1. Dihydroxyacetone phosphate + NADH => Glycerol 3-phosphate + NAD; enzyme: Glycerol-3-phosphate dehydrogenase [NAD(+)], cytoplasmic (GPD1)
2. Lauroyl-CoA + Glycerol 3-phosphate => Coenzyme A + LysoPA(12:0/0:0); enzyme: Glycerol-3-phosphate acyltransferase (GPAM), glycerol-3-phosphate acyltransferase

## Proteins
Glycerol-3-phosphate dehydrogenase [NAD(+)], cytoplasmic (GPD1, P21695); 1-Acyl-sn-glycerol-3-phosphate acyltransferase epsilon (AGPAT5, Q9NUQ2); Phosphatidate cytidylyltransferase 2 (CDS2, O95674); CDP-diacylglycerol--glycerol-3-phosphate 3-phosphatidyltransferase, mitochondrial (PGS1, Q32NB8); Phosphatidylglycerophosphatase and protein-tyrosine phosphatase 1 (PTPMT1, Q8WUK0); Cardiolipin synthase (CRLS1, Q9UJA2); Glycerol-3-phosphate acyltransferase

## Genes in the diagram
GPAM

## Metabolites
CDP-DG(i-22:0/a-25:0); Coenzyme A; Cytidine monophosphate; Cytidine triphosphate; Dihydroxyacetone phosphate; Glycerol 3-phosphate; Heneicosanoyl-CoA; Hydrogen Ion; Lauroyl-CoA; LysoPA(12:0/0:0); NAD; NADH; PG(16:0/16:0); Phosphate; Pyrophosphate; Water

## References
PMID 16678169, PMID 21173190, PMID 22409430, PMID 16460752, PMID 24549054, PMID 7772607, PMID 14702039, PMID 17974005